De Novo Triacylglycerol Biosynthesis TG(20:3(5Z,8Z,11Z)/24:0/22:4(7Z,10Z,13Z,16Z)) (SMP0023091, PW023966)

Organism: Homo sapiens
Category: Metabolite Pathway / Metabolic

Reactions:
1. NADH + Dihydroxyacetone phosphate + Hydrogen Ion => NAD + Glycerol 3-phosphate; catalyst: Glycerol-3-phosphate dehydrogenase [NAD(+)], cytoplasmic (GPD1)
2. Meadoyl-CoA + Glycerol 3-phosphate => Coenzyme A + LPA(20:3(5Z,8Z,11Z)/0:0); catalyst: Glycerol-3-phosphate acyltransferase 1, mitochondrial (GPAM)
3. Tetracosanoyl-CoA + LPA(20:3(5Z,8Z,11Z)/0:0) => Coenzyme A + PA(20:3(5Z,8Z,11Z)/24:0); catalyst: 1-acyl-sn-glycerol-3-phosphate acyltransferase alpha (AGPAT1)
4. Water + PA(20:3(5Z,8Z,11Z)/24:0) => DG(20:3(5Z,8Z,11Z)/24:0/0:0) + Phosphate; catalyst: Phosphatidate phosphatase LPIN1 (LPIN1)
5. DG(20:3(5Z,8Z,11Z)/24:0/0:0) + Adrenoyl-CoA => TG(20:3(5Z,8Z,11Z)/24:0/22:4(7Z,10Z,13Z,16Z)) + Coenzyme A; catalyst: Diacylglycerol O-acyltransferase 1 (DGAT1)

Linked pathways:
Glycolysis via Dihydroxyacetone phosphate

Proteins:
Glycerol-3-phosphate acyltransferase 1, mitochondrial (GPAM, Q9HCL2); Glycerol-3-phosphate dehydrogenase [NAD(+)], cytoplasmic (GPD1, P21695); 1-acyl-sn-glycerol-3-phosphate acyltransferase alpha (AGPAT1, Q99943); Diacylglycerol O-acyltransferase 1 (DGAT1, O75907); Phosphatidate phosphatase LPIN1 (LPIN1, Q14693)

Metabolites:
Adrenoyl-CoA; Coenzyme A; DG(20:3(5Z,8Z,11Z)/24:0/0:0); Dihydroxyacetone phosphate; Glycerol 3-phosphate; Hydrogen Ion; LPA(20:3(5Z,8Z,11Z)/0:0); Meadoyl-CoA; NAD; NADH; PA(20:3(5Z,8Z,11Z)/24:0); Phosphate; TG(20:3(5Z,8Z,11Z)/24:0/22:4(7Z,10Z,13Z,16Z)); Tetracosanoyl-CoA; Water

Summary:
A triglyceride (TG, triacylglycerol, TAG, or triacylglyceride) is an ester derived from glycerol and three fatty acids. Triglycerides are the main constituents of body fat in humans and other animals, as well as vegetable fat. They are also present in the blood to enable the bidirectional transference of adipose fat and blood glucose from the liver, and are a major component of human skin oils. (Wikipedia) De novo biosynthesis of triglycerides is also known as the phosphatidic acid pathway, and it is mainly associated with the liver and adipose tissue. All membrane-localized enzymes are coloured dark green in the image. First, dihydroxyacetone phosphate (or glycerone phosphate) from glycolysis is used by the cytosolic enzyme glycerol-3-phosphate dehydrogenase [NAD(+)] to synthesize sn-glycerol 3-phosphate. Second, the mitochondrial outer membrane enzyme glycerol-3-phosphate acyltransferase esterifies an acyl-group to the sn-1 position of sn-glycerol 3-phosphate to form 1-acyl-sn-glycerol 3-phosphate (lysophosphatidic acid or LPA). The next three steps are localized to the endoplasmic reticulum membrane. The enzyme 1-acyl-sn-glycerol-3-phosphate acyltransferase converts LPA into phosphatidic acid (1,2-diacyl-sn-glycerol 3-phosphate) by esterifying an acyl-group to the sn-2 position of the glycerol backbone. Next, magnesium-dependent phosphatidate phosphatase catalyzes the conversion of phosphatidic acid into diacylglycerol. Last, the enzyme diacylglycerol O-acyltransferase synthesizes triacylglycerol from diacylglycerol and a fatty acyl-CoA.

References:
PMID 18238778, PMID 21873652, PMID 16214399, PMID 8944226, PMID 24549054, PMID 7772607, PMID 14702039, PMID 17974005